One subsystem of AGORA2 Salmonella enterica subsp enterica serovar Enteritidis str SE10, a genome-scale metabolic model of Salmonella enterica subsp enterica serovar Enteritidis str SE10, version 2.01: 34 reactions and 40 genes.

reaction | equation | compartment | EC | gene rule | PMID
acyl-CoA dehydrogenase (Isobutiryl-CoA) | 2 isobutyryl-CoA(4-) + O2 → 2 2-Methylprop-2-enoyl-CoA + 2 H2O | cytosol | 1.3.8.1 | SEE10_RS25460 | -
2-Methylpropanoyl-coa[c]:(acceptor) 2,3-oxidoreductase | FAD + isobutyryl-CoA(4-) ⇌ 2-Methylprop-2-enoyl-CoA + FADH2 | cytosol | 1.3.8.1, 1.3.8.7, 1.3.99.12 | SEE10_RS34795 | -
(2S)-alpha-Leucine 2,3-aminomutase | L-leucine ⇌ (3R)-beta-Leucine | cytosol | - | SEE10_RS35595 | -
dihydroxy-acid dehydratase (2,3-dihydroxy-3-methylbutanoate) | (R)-2,3-Dihydroxy-3-methylbutanoate → 3-methyl-2-oxobutanoate + H2O | cytosol | 4.2.1.9 | 696865.3.1732.peg or 696865.3.4294.peg | -
3-methyl-2-oxobutanoate synthase | 3-Carboxy-3-hydroxy-4-methylpentanoate + CoA + H+ ⇌ 3-methyl-2-oxobutanoate + Acetyl-CoA + H2O | cytosol | 2.3.3.13, 4.1.3.12 | 696865.3.1100.peg | -
Valine Transaminase | 2-Oxoglutarate + L-valine ⇌ 3-methyl-2-oxobutanoate + L-glutamate | cytosol | 2.6.1.42, 2.6.1.6 | 696865.3.1733_18.peg | -
Valine-pyruvate aminotransferase, reversible | Pyruvate + L-valine ⇌ 3-methyl-2-oxobutanoate + L-alanine | cytosol | 2.6.1.66 | 696865.3.3424.peg | -
Isoleucine Transaminase | 2-Oxoglutarate + L-isoleucine ⇌ 3-methyl-2-oxopentanoate + L-glutamate | cytosol | 2.6.1.42 | 696865.3.1733_18.peg | -
2-oxoisovalerate dehydrogenase (acylating; 3-methyl-2-oxopentanoate) | 3-methyl-2-oxopentanoate + CoA + NAD+ → 2-methylbutanoyl-CoA(4-) + CO2 + NADH | cytosol | 1.2.1.25 | - | -
(S)-2-methylbutanoyl-coa[c]:acceptor 2,3-oxidoreductase | 2-methylbutanoyl-CoA(4-) + FAD ⇌ 2-methylcrotonoyl-CoA(4-) + FADH2 | cytosol | 1.3.8.1, 1.3.8.7, 1.3.99.12 | SEE10_RS34795 | -
(S)-2-methylbutanoyl-CoA:oxygen 2,3-oxidoreductase | 2 2-methylbutanoyl-CoA(4-) + O2 → 2 2-methylcrotonoyl-CoA(4-) + 2 H2O | cytosol | 1.3.8.1 | SEE10_RS25460 | -
Leucine Transaminase | 2-Oxoglutarate + L-leucine ⇌ 4-methyl-2-oxopentanoate + L-glutamate | cytosol | 2.6.1.42, 2.6.1.6, 2.6.1.67 | 696865.3.1733_18.peg | -
2-oxoisovalerate dehydrogenase (acylating; 4-methyl-2-oxopentaoate) | 4-methyl-2-oxopentanoate + CoA + NAD+ ⇌ CO2 + Isovaleryl-CoA + NADH | cytosol | 1.2.1.25 | - | -
3 hydroxyisobutyrate dehydrogenase | 3-hydroxy-2-methylpropanoate + NAD+ → 2-methyl-3-oxopropanoate + H+ + NADH | cytosol | 1.1.1.31 | SEE10_RS41570 or SEE10_RS38765 | -
(2R,3S)-3-methylmalate:NAD+ oxidoreductase | D-erythro-3-Methylmalate + NAD+ → 2-Oxobutanoate + CO2 + NADH | cytosol | - | 696865.3.1099.peg | -
(S)-2-Aceto-2-hydroxybutanoate pyruvate-lyase (carboxylating) | 2-Oxobutanoate + Hydroxy ethyl Thiamin diphosphate ⇌ (S)-2-Aceto-2-hydroxybutanoate + Thiamine diphosphate | cytosol | 2.2.1.6 | 696865.3.1102_6.peg or 696865.3.1103_7.peg or 696865.3.1734_7.peg or 696865.3.1735_6.peg or 696865.3.3952_7.peg or 696865.3.3953_6.peg | -
(S)-2-Aceto-2-hydroxybutanoate isomerase | (S)-2-Aceto-2-hydroxybutanoate ⇌ (R)-3-Hydroxy-3-methyl-2-oxopentanoate | cytosol | 1.1.1.86, 5.4.99.3 | (WP_000024943.1 or SEE10_RS32950) or (SEE10_RS32950 or WP_000024943.1) | -
(R)-2,3-Dihydroxy-3-methylpentanoate:NADP+ oxidoreductase | (R)-2,3-Dihydroxy-3-methylpentanoate + NADP+ ⇌ (R)-3-Hydroxy-3-methyl-2-oxopentanoate + H+ + NADPH | cytosol | 1.1.1.86 | (WP_000024943.1 or SEE10_RS32950) or (WP_000024943.1 or SEE10_RS32950) | -
ketol-acid reductoisomerase (2-Acetolactate) | (S)-2-Aceto-2-hydroxybutanoate + H+ + NADPH ⇌ (R)-2,3-Dihydroxy-3-methylpentanoate + NADP+ | cytosol | 1.1.1.86 | 696865.3.1727.peg | -
Dihydroxy-acid dehydratase (2,3-dihydroxy-3-methylpentanoate) | (R)-2,3-Dihydroxy-3-methylpentanoate → 3-methyl-2-oxopentanoate + H2O | cytosol | 4.2.1.9 | 696865.3.1732.peg or 696865.3.4294.peg | -
pyruvatethiamin diphosphate acetaldehydetransferase | H+ + Pyruvate + Thiamine diphosphate → CO2 + Hydroxy ethyl Thiamin diphosphate | cytosol | 2.2.1.6 | SEE10_RS26070 or ((SEE10_RS43165 or WP_001563086.1 or SEE10_RS29980 or SEE10_RS32985) and (SEE10_RS43170 or SEE10_RS32990 or SEE10_RS29975)) or (WP_000003851.1 or SEE10_RS43635) or WP_000168439.1 or SEE10_RS26070 | -
2-Acetolactate pyruvate-lyase (carboxylating) | (S)-2-Acetolactate + Thiamine diphosphate ⇌ Hydroxy ethyl Thiamin diphosphate + Pyruvate | cytosol | 2.2.1.6 | 696865.3.1102_6.peg or 696865.3.1103_7.peg or 696865.3.1734_7.peg or 696865.3.1735_6.peg or 696865.3.3952_7.peg or 696865.3.3953_6.peg | -
acetolactate synthase | H+ + 2 Pyruvate → (S)-2-Acetolactate + CO2 | cytosol | 2.2.1.6 | WP_000168439.1 | -
(S)-2-Acetolactate isomerase | (S)-2-Acetolactate ⇌ 2-Oxo-3-hydroxyisovalerate | cytosol | 5.4.99.3, 1.1.1.86 | 696865.3.1727.peg | -
ketol-acid reductoisomerase (2,3-dihydroxy-3-methylbutanoate) | (R)-2,3-Dihydroxy-3-methylbutanoate + NADP+ ⇌ 2-Oxo-3-hydroxyisovalerate + H+ + NADPH | cytosol | 1.1.1.86 | 696865.3.1727.peg | -
ketol-acid reductoisomerase (2,3-dihydroxy-3-methylbutanoate) | (R)-2,3-Dihydroxy-3-methylbutanoate + NADP+ ⇌ (S)-2-Acetolactate + H+ + NADPH | cytosol | 1.1.1.86 | 696865.3.1727.peg | -
Lipoamide synthase | S-Acetyldihydrolipoamide + Thiamine diphosphate → Hydroxy ethyl Thiamin diphosphate + lipoamide | cytosol | 1.2.4.1 | WP_000003851.1 or SEE10_RS43635 | -
3-isopropylmalate dehydrogenase (EC 1.1.1.85) | 3-Carboxy-2-hydroxy-4-methylpentanoate + NAD+ ⇌ 3-Carboxy-4-methyl-2-oxopentanoate + H+ + NADH | cytosol | 1.1.1.85 | 696865.3.1099.peg | -
2-Oxo-4-methyl-3-carboxypentanoate decarboxylation | 3-Carboxy-4-methyl-2-oxopentanoate + H+ → 4-methyl-2-oxopentanoate + CO2 | cytosol | 1.1.1.85 | - | -
3-isopropylmalate dehydratase | 3-Carboxy-2-hydroxy-4-methylpentanoate ⇌ 2-Isopropylmaleate + H2O | cytosol | 4.2.1.33 | 696865.3.1097_16.peg or 696865.3.1098_15.peg or 696865.3.173_15.peg or 696865.3.174_16.peg | -
2-isopropylmalate hydratase | 2-Isopropylmaleate + H2O ⇌ 3-Carboxy-3-hydroxy-4-methylpentanoate | cytosol | 4.2.1.33 | 696865.3.1097_16.peg or 696865.3.1098_15.peg or 696865.3.173_15.peg or 696865.3.174_16.peg | -
2-Methylacetyl-CoA thiolase | 2-methylacetoacetyl-CoA(4-) + CoA → Acetyl-CoA + Propanoyl-CoA | cytosol | 2.3.1.16 | WP_001248128.1 or SEE10_RS38760 or WP_000438783.1 or SEE10_RS41575 | -
(2R,3S)-2-methylmalyl-CoA hydro-lyase (2-methylfumaryl-CoA-forming) | L-erythro-3-Methylmalyl-CoA ⇌ H2O + H+ + Mesaconyl-CoA | cytosol | - | SEE10_RS41570 or SEE10_RS38765 | -
methylmalonate-semialdehyde dehydrogenase (propanol) | CoA + NAD+ + Propanal → H+ + NADH + Propanoyl-CoA | cytosol | 1.2.1.27 | SEE10_RS41660 | -

Subsystem: Valine, leucine, and isoleucine metabolism